1507806.50 (emmamglass/PATHGENN): Thiamine metabolism
Organism: Campylobacter fetus subsp. testudinum
7 reactions and 9 genes.
The model file names no subsystems; reactions are grouped by the subsystem or pathway that their identifiers have in BiGG, VMH, KEGG or MetaCyc, so a group may be only a fragment of its pathway.
Gene identifiers with a prefix, such as cfp:CR44_04875, appear to be sequence matches in KEGG and can belong to other species.

1. Hydroxymethylpyrimidine Kinase (Phosphorylating) (rxn28046_c), EC 2.7.1.49
   Toxopyrimidine + ATP ⇌ ADP + H+ + 4-Amino-5-phosphomethyl-2-methylpyrimidine  (cytosol)
   Genes: cfp:CR44_04875

2. Hydroxymethylpyrimidine Phosphokinase (rxn28109_c), EC 2.7.4.7
   4-Amino-5-phosphomethyl-2-methylpyrimidine + ATP ⇌ ADP + 4-Amino-2-methyl-5-diphosphomethylpyrimidine  (cytosol)
   Genes: cfp:CR44_04875

3. Tmp-Ppase (rxn29006_c), EC 2.5.1.3
   4-Methyl-5--2-phosphoethyl-thiazole + 4-Amino-2-methyl-5-diphosphomethylpyrimidine + H+ ⇌ Thiamine phosphate + PPi  (cytosol)
   Genes: pbk:Back11_63430 or cfp:CR44_03880 or camp:CFT03427_1211

4. Rxnqt-4191.D (rxn33098_c), EC 3.1.3.-, 3.1.3.100, 3.1.3.2
   H2O + Thiamine phosphate → Thiamin + Phosphate + H+  (cytosol)
   Genes: psuu:Psuf_007680 or llm:llmg_1854

5. Thiamin Diphosphate Phosphohydrolase (rxn31790_c), EC 3.6.1.15
   H2O + TPP ⇌ Phosphate + H+ + Thiamine phosphate  (cytosol)
   Genes: psuu:Psuf_007680

6. ATP:thiamin-phosphate phosphotransferase (rxn38718_c), EC 2.7.4.16
   ATP + Thiamine phosphate → ADP + TPP  (cytosol)
   Genes: camp:CFT03427_0093 or fin:KQS_13370

7. 1-Deoxy-D-Xylulose-5-Phosphate Synthase (rxn27845_c), EC 2.2.1.7
   Pyruvate + H+ + Glyceraldehyde3-phosphate → CO2 + 1-deoxy-D-xylulose5-phosphate  (cytosol)
   Genes: camp:CFT03427_0271